Path2Models BMID000000142092: Tryptophan metabolism
Organism: Haloquadratum walsbyi (strain DSM 16854 / JCM 12705 / C23)
2 reactions and 3 genes.
The model assigns no subsystems; reactions are grouped by the KEGG pathway of their KEGG reaction, so a group may be only a fragment of its pathway. Arrows are two-way because the pipeline did not curate directions.

1. Acetyl-CoA:acetyl-CoA C-acetyltransferase (MNXR341_i), EC 2.3.1.16, 2.3.1.9
   CoA + acetoacetyl-CoA(4-) ⇌ 2 acetyl-CoA(4-)  (intracellular)
   Genes: HQRW_RS03260 or HQRW_RS06915

2. (S)-3-Hydroxybutanoyl-CoA:NAD+ oxidoreductase (MNXR2899_i), EC 1.1.1.157, 1.1.1.211, 1.1.1.35
   H(+) + NADH(2-) + acetoacetyl-CoA(4-) ⇌ (S)-3-hydroxybutanoyl-CoA(4-) + NAD(+)  (intracellular)
   Genes: HQRW_RS06890

Genes: HQRW_RS03260, HQRW_RS06915, HQRW_RS06890